Citric Acid Cycle in Lactiplantibacillus plantarum WCFS1
Subsystem of (lab-lplawcfs1)-(Lactobacillus_plantarum_WCFS1).seqplus (SystemsBioinformatics/metadraft), a genome-scale metabolic model of Lactiplantibacillus plantarum WCFS1. It holds 3 reactions and 17 genes.
The model file names no subsystems; reactions are grouped by the subsystem or pathway that their identifiers have in BiGG, VMH, KEGG or MetaCyc, so a group may be only a fragment of its pathway.

- H2O + Fumarate ⇌ L Malate in the cytosol. fumarase (EC 4.2.1.2), encoded by lp_1112PROTEIN_ASSOCIATION: FumSUBSYSTEM: S_PROTEIN_CLASS: 4.2.1.2.
- L Malate + NAD+ ⇌ Oxaloacetate + H + Nicotinamide adenine dinucleotide reduced in the cytosol. malate dehydrogenase (EC 1.1.1.299, 1.1.1.37), encoded by lp_3150PROTEIN_ASSOCIATION: MdhSUBSYSTEM: S_PROTEIN_CLASS: 1.1.1.37.
- Citrate → Acetate + Oxaloacetate in the cytosol. Citrate lyase (EC 4.1.3.6), encoded by (lp_1093 and lp_1106 and lp_1107 and lp_1108 and lp_1109 and lp_1114)PROTEIN_ASSOCIATION: CitCDEFGXSUBSYSTEM: S_Citrate_Cycle__TCA_PROTEIN_CLASS: 4.1.3.6.

Genes: lp_3150PROTEIN_ASSOCIATION:, MdhSUBSYSTEM:, S_PROTEIN_CLASS:, 1.1.1.37, lp_1112PROTEIN_ASSOCIATION:, FumSUBSYSTEM:, 4.2.1.2, lp_1093, lp_1106, lp_1107, lp_1108, lp_1109, lp_1114, PROTEIN_ASSOCIATION:, CitCDEFGXSUBSYSTEM:, S_Citrate_Cycle__TCA_PROTEIN_CLASS:, 4.1.3.6